Pathway: Galactose metabolism - Nocardioides sp. Arc9.136
KEGG pathway nocr00052
Organism: Nocardioides sp. Arc9.136 (Prokaryotes > Bacteria > Actinomycetota > Nocardioides)
Projected from a reference pathway through KEGG orthologs, so not all of it need apply to this organism.
Only part of this genome's gene assignments is listed here.
Class: Metabolism > Carbohydrate metabolism

[Galactose degradation, Leloir pathway, galactose => alpha-D-glucose-1P (module M00632, partly present)]
(1) D-Galactose <=> alpha-D-Galactose (R10619, EC 5.1.3.3). Catalysed by aldose 1-epimerase: OSR43_11890.
(2) alpha-D-Galactose => alpha-D-Galactose 1-phosphate. ATP + alpha-D-Galactose <=> ADP + alpha-D-Galactose 1-phosphate (R01092, EC 2.7.1.6). Catalysed by galactokinase: galK (OSR43_10270).
(3) alpha-D-Galactose 1-phosphate + UDP-glucose <=> UDP-alpha-D-galactose + D-Glucose 1-phosphate. Reaction R00955.
(4) UDP-alpha-D-galactose <=> UDP-glucose. Reaction R00291.

[Further reactions]
* alpha-D-Glucose <=> alpha-D-Glucose 6-phosphate. ATP + alpha-D-Glucose <=> ADP + alpha-D-Glucose 6-phosphate (R01786, EC 2.7.1.2). Catalysed by glucokinase: OSR43_07910.
* D-Glucose 1-phosphate <=> UDP-glucose. UTP + D-Glucose 1-phosphate <=> Diphosphate + UDP-glucose (R00289, EC 2.7.7.9). Catalysed by UTP--glucose-1-phosphate uridylyltransferase: OSR43_03630.
* D-Glucose 1-phosphate <=> alpha-D-Glucose 6-phosphate (R00959, EC 5.4.2.2). Catalysed by phosphoglucomutase: pgm (OSR43_19915).
